One subsystem of Path2Models BMID000000141239, a genome-scale metabolic model of Clostridium beijerinckii (strain ATCC 51743 / NCIMB 8052): 4 reactions and 6 genes.
The model assigns no subsystems; reactions are grouped by the KEGG pathway of their KEGG reaction, so a group may be only a fragment of its pathway. Arrows are two-way because the pipeline did not curate directions.

reaction | equation | compartment | EC | gene rule | PMID
L-Phenylalanine:2-oxoglutarate aminotransferase | 2-oxoglutarate + L-phenylalanine ⇌ keto-phenylpyruvate + L-glutamate | intracellular | 2.6.1.1, 2.6.1.24, 2.6.1.42, 2.6.1.5, 2.6.1.57, 2.6.1.58, 2.6.1.60, 2.6.1.7, 2.6.1.9 | Cbei_1318 or Cbei_1812 or Cbei_4316 or Cbei_4794 or MetaCyc_GHL5_2004_MONOMER or MetaCyc_GHL5_4896_MONOMER | -
L-phenylalanine:pyruvate aminotransferase | pyruvate + L-phenylalanine ⇌ keto-phenylpyruvate + L-alanine zwitterion | intracellular | 2.6.1.58 | Cbei_1318 or Cbei_1812 or Cbei_4316 or Cbei_4794 | -
(S)-2-Amino-6-oxohexanoate hydro-lyase (spontaneous) | H(+) + H2O + L-1-piperideine-6-carboxylate ⇌ allysine zwitterion | intracellular | 1.4.1.18 | - | -
L-Lysine:NAD+ 6-oxidoreductase (deaminating) | H2O + L-lysinium(1+) + NAD(+) ⇌ H(+) + NADH(2-) + NH4(+) + allysine zwitterion | intracellular | 1.4.1.18 | - | -

Genes: Cbei_1318, Cbei_1812, Cbei_4316, Cbei_4794, MetaCyc_GHL5_2004_MONOMER, MetaCyc_GHL5_4896_MONOMER

Subsystem: Tropane, piperidine and pyridine alkaloid biosynthesis